Tryptophan metabolism in Streptococcus constellatus subsp. constellatus SK53
Subsystem of AGORA 1.03 Streptococcus constellatus subsp. constellatus SK53, a genome-scale metabolic model of Streptococcus constellatus subsp. constellatus SK53. It holds 4 reactions and 2 genes.

reaction | equation | compartment | EC | gene rule | PMID
5HLTDL: 5-Hydroxy-L-Tryptophan Decarboxy-Lyase | 5-hydroxy-L-tryptophan + H+ => CO2 + serotonin(1+) | cytosol | 4.1.1.28 | g.24158.CDS.920 | -
5HXKYNDCL: 5-Hydroxykynurenamine Decarboxy-Lyase | 5-hydroxykynurenine + H+ => 5-Hydroxykynurenamine + CO2 | cytosol | 4.1.1.28 | g.24158.CDS.920 | -
ACACT1r: Acetyl Coenzyme A C-Acetyltransferase | 2 Acetyl-CoA <=> Acetoacetyl-CoA + CoA | cytosol | 2.3.1.9 | g.24158.CDS.238 or g.24158.CDS.238 | -
LTDCL: L-Tryptophan Decarboxy-Lyase | H+ + L-tryptophan => CO2 + tryptaminium | cytosol | 4.1.1.28 | g.24158.CDS.920 | -